Nucleotide salvage pathway in Anaerofustis stercorihominis DSM 17244
Subsystem of AGORA 1.03 Anaerofustis stercorihominis DSM 17244, a genome-scale metabolic model of Anaerofustis stercorihominis DSM 17244. It holds 4 reactions and 4 genes.

reaction | equation | compartment | EC | gene rule | PMID
Adenine Phosphoribosyltransferase | Adenine + 5-Phospho-alpha-D-ribose 1-diphosphate => AMP + Diphosphate | cytosol | 2.4.2.7, 2.4.2.8 | 6666666.58838.peg.2152 | -
Guanine Phosphoribosyltransferase | Guanine + 5-Phospho-alpha-D-ribose 1-diphosphate => GMP + Diphosphate | cytosol | 2.4.2.22, 2.4.2.7, 2.4.2.8 | 6666666.58838.peg.1857 | -
Hypoxanthine Phosphoribosyltransferase (Hypoxanthine) | Hypoxanthine + 5-Phospho-alpha-D-ribose 1-diphosphate => IMP + Diphosphate | cytosol | 2.4.2.8 | 6666666.58838.peg.1857 | -
uracil phosphoribosyltransferase | 5-Phospho-alpha-D-ribose 1-diphosphate + uracil => Diphosphate + UMP | cytosol | 2.4.2.9 | (6666666.58838.peg.2218 or 6666666.58838.peg.1622) and 6666666.58838.peg.2218 | -